Monobactam biosynthesis - Haemophilus influenzae C486
KEGG pathway hic00261
Organism: Haemophilus influenzae C486 (Prokaryotes > Bacteria > other Gammaproteobacteria > Haemophilus)
Projected from a reference pathway through KEGG orthologs, so not all of it need apply to this organism.
Class: Metabolism > Biosynthesis of other secondary metabolites

Monobactams are beta-lactam antibiotics containing a monocyclic beta-lactam nucleus, which is structurally different from penicillin and cephalosporin core structures with another fused ring. This diagram shows biosynthesis of nocardicin A, a naturally occurring monobactam, via the pentapeptide formed by condensation of L-4-hydroxyphenylglycine (L-pHPG), L-arginine and L-serine. Other naturally occurring monobactams are also shown but the biosynthetic pathway is not yet fully characterized. Sulfazecin and other 3-aminomonobactamic acid derivatives are derived from serine or threonine, and tabtoxinine-beta-lactam is a phytotoxin. Aztreonam, a synthetic monobactam originally isolated as SQ 26,180 from Chromobacterium violaceum, is the first clinically used monobactam.

## Reactions
  L-Aspartate => 4-Phospho-L-aspartate. ATP + L-Aspartate <=> ADP + 4-Phospho-L-aspartate (R00480, EC 2.7.2.4). Catalysed by bifunctional aspartokinase / homoserine dehydrogenase 1: thrA (NTHIC486_00948).
  Pyruvate + L-Aspartate 4-semialdehyde => (2S,4S)-4-Hydroxy-2,3,4,5-tetrahydrodipicolinate. L-Aspartate 4-semialdehyde + Pyruvate <=> (2S,4S)-4-Hydroxy-2,3,4,5-tetrahydrodipicolinate + H2O (R10147, EC 4.3.3.7). Catalysed by 4-hydroxy-tetrahydrodipicolinate synthase: dapA (NTHIC486_00739).
  (2S,4S)-4-Hydroxy-2,3,4,5-tetrahydrodipicolinate => 2,3,4,5-Tetrahydrodipicolinate. 2,3,4,5-Tetrahydrodipicolinate + NAD+ + H2O <=> (2S,4S)-4-Hydroxy-2,3,4,5-tetrahydrodipicolinate + NADH + H+ (R04198, EC 1.17.1.8). Catalysed by 4-hydroxy-tetrahydrodipicolinate reductase: dapB (NTHIC486_01206).
  (2S,4S)-4-Hydroxy-2,3,4,5-tetrahydrodipicolinate => 2,3,4,5-Tetrahydrodipicolinate. 2,3,4,5-Tetrahydrodipicolinate + NADP+ + H2O <=> (2S,4S)-4-Hydroxy-2,3,4,5-tetrahydrodipicolinate + NADPH + H+ (R04199, EC 1.17.1.8). Catalysed by 4-hydroxy-tetrahydrodipicolinate reductase: dapB.

## Other genes on the map
  asd (NTHIC486_00351): Aspartate-semialdehyde dehydrogenase [K00133; EC 1.2.1.11]
